Purine catabolism in Listeria monocytogenes SLCC 7179
Subsystem of AGORA 1.03 Listeria monocytogenes SLCC 7179, a genome-scale metabolic model of Listeria monocytogenes SLCC 7179. It holds 8 reactions and 8 genes.

1. 5aizc decarboxylase (5AIZCDC)
   5-amino-1-(5-phospho-D-ribosyl)imidazole-4-carboxylate + H+ -> 5-amino-1-(5-phospho-D-ribosyl)imidazole + CO2  (cytosol)
   Genes: 879090.7.peg.1749 or 879090.7.peg.1750

2. 5-Nucleotidase (IMP) (NTD11), EC 3.1.3.5, 3.1.3.99
   H2O + IMP -> Inosine + phosphate  (cytosol)
   Genes: 879090.7.peg.301 or 879090.7.peg.131

3. Purine-Nucleoside Phosphorylase (Inosine) (PUNP5), EC 2.4.2.1, 2.4.2.15
   Inosine + phosphate <-> Hypoxanthine + alpha-D-Ribose 1-phosphate  (cytosol)
   Genes: 879090.7.peg.1832 or 879090.7.peg.1930

4. Purine-Nucleoside Phosphorylase (Deoxyinosine) (PUNP6), EC 2.4.2.1, 2.4.2.4
   Deoxyinosine + phosphate <-> 2-Deoxy-D-ribose 1-phosphate + Hypoxanthine  (cytosol)
   Genes: 879090.7.peg.1832 or 879090.7.peg.1930

5. Purine-Nucleoside Phosphorylase (Deoxyadenosine) (PUNP2), EC 2.4.2.1
   2-deoxyadenosine + phosphate <-> 2-Deoxy-D-ribose 1-phosphate + Adenine  (cytosol)
   Genes: 879090.7.peg.1832 or 879090.7.peg.1930

6. Purine-Nucleoside Phosphorylase (Deoxyguanosine) (PUNP4), EC 2.4.2.1, 2.4.2.4
   Deoxyguanosine + phosphate <-> 2-Deoxy-D-ribose 1-phosphate + Guanine  (cytosol)
   Genes: 879090.7.peg.1832 or 879090.7.peg.1930

7. Purine-Nucleoside Phosphorylase (Guanosine) (PUNP3), EC 2.4.2.1, 2.4.2.15
   Guanosine + phosphate <-> Guanine + alpha-D-Ribose 1-phosphate  (cytosol)
   Genes: 879090.7.peg.1832 or 879090.7.peg.1930

8. xanthine phosphoribosyltransferase (XPPT), EC 2.4.2.22, 2.4.2.8
   5-Phospho-alpha-D-ribose 1-diphosphate + Xanthine -> Diphosphate + Xanthosine 5-phosphate  (cytosol)
   Genes: 879090.7.peg.217 or 879090.7.peg.1860

Genes: 879090.7.peg.1749, 879090.7.peg.1750, 879090.7.peg.301, 879090.7.peg.131, 879090.7.peg.1832, 879090.7.peg.1930, 879090.7.peg.217, 879090.7.peg.1860